Organism: Escherichia coli UMN026
Category: Metabolic
Propagated by homology from PW000795

Summary:
Galactarate is a naturally occurring dicarboxylic acid analog of D-galactose. E. coli can use both diacid sugars galactarate and D-glucarate as the sole source of carbon for growth. The initial step in the degradation of galactarate is its dehydration to 5-dehydro-4-deoxy-D-glucarate(2--) by galactarate dehydratase. Glucaric acid can also be dehydrated by a glucarate dehydratase resulting in water and 5-dehydro-4-deoxy-D-glucarate(2--). The 5-dehydro-4-deoxy-D-glucarate(2--) is then metabolized by a alpha-dehydro-beta-deoxy-D-glucarate aldolase resulting in pyruvic acid and a tartonate semialdehyde. Pyruvic acid interacts with coenzyme A through a NAD driven Pyruvate dehydrogenase complex resulting in a carbon dioxide, an NADH and an acetyl-CoA. The tartronate semialdehyde interacts with a hydrogen ion through a NADPH driven tartronate semialdehyde reductase resulting in a NADP and a glyceric acid. The glyceric acid is phosphorylated by an ATP-driven glycerate kinase 2 resulting in an ADP, a hydrogen ion and a 2-phosphoglyceric acid. The latter compound is dehydrated by an enolase resulting in the release of water and a phosphoenolpyruvic acid. The phosphoenolpyruvic acid interacts with a hydrogen ion through an ADP driven pyruvate kinase resulting in an ATP and a pyruvic acid. The pyruvic acid then interacts with water and an ATP through a phosphoenolpyruvate synthetase resulting in the release of a hydrogen ion, a phosphate, an AMP and a Phosphoenolpyruvic acid.

Pathway: D-Glucarate and D-Galactarate Degradation (PW408770)